Pathway: Naphthalene degradation - Brucella suis ATCC 23445
KEGG pathway bmt00626
Organism: Brucella suis ATCC 23445 (Prokaryotes > Bacteria > Alphaproteobacteria > Brucella)
The steps and any description are KEGG's general ones. This genome's genes are matched to them by orthology.
Class: Metabolism > Xenobiotics biodegradation and metabolism

## Reactions
1-Hydroxymethylnaphthalene => 1-Naphthaldehyde. 1-Hydroxymethylnaphthalene + NAD+ <=> 1-Naphthaldehyde + NADH + H+ (R06917, EC 1.1.1.1). Catalysed by alcohol dehydrogenase: BSUIS_B0404, BSUIS_A0890, BSUIS_B0726; alcohol dehydrogenase, propanol-preferring: adhT (BSUIS_A0204), BSUIS_A1105.
(2-Naphthyl)methanol => 2-Naphthaldehyde. (2-Naphthyl)methanol + NAD+ <=> 2-Naphthaldehyde + NADH + H+ (R06927, EC 1.1.1.1). Catalysed by alcohol dehydrogenase: BSUIS_B0404, BSUIS_A0890, BSUIS_B0726; alcohol dehydrogenase, propanol-preferring: adhT, BSUIS_A1105.
